One subsystem of iMM904_NADcorrected_1127_FTHFLm (tlawrence3/Tasmanian-Devil), a genome-scale metabolic model of Saccharomyces cerevisiae S288C: 5 reactions.

1. CO2 nuclear transport via diffusion
   CO2 [nucleus] ⇌ CO2 [cytoplasm]

2. H2O transport nuclear
   H2O [nucleus] ⇌ H2O [cytoplasm]

3. bicarbonate nuclear transport via diffusion
   Bicarbonate [cytoplasm] ⇌ Bicarbonate [nucleus]

4. aspartate nuclear transport via proton symport
   L_Aspartate [cytoplasm] + H [cytoplasm] ⇌ L_Aspartate [nucleus] + H [nucleus]

5. L aspartate nuclear transport via diffusion
   L_Aspartate [nucleus] ⇌ L_Aspartate [cytoplasm]

Subsystem: Transport Nuclear